Path2Models BMID000000142279: Phenylalanine metabolism
Organism: Taylorella equigenitalis 14/56
6 reactions and 3 genes.
The model assigns no subsystems; reactions are grouped by the KEGG pathway of their KEGG reaction, so a group may be only a fragment of its pathway. Arrows are two-way because the pipeline did not curate directions.

1. L-Phenylalanine:2-oxoglutarate aminotransferase, EC 2.6.1.1, 2.6.1.24, 2.6.1.42, 2.6.1.5, 2.6.1.57, 2.6.1.58, 2.6.1.60, 2.6.1.7, 2.6.1.9
   2-oxoglutarate + L-phenylalanine ⇌ keto-phenylpyruvate + L-glutamate  (intracellular)
   Genes: KUK_0695
   KEGG R00694

2. D-Phenylalanine:2-oxoglutarate aminotransferase, EC 2.6.1.21
   2-oxoglutarate + D-phenylalanine zwitterion ⇌ keto-phenylpyruvate + D-glutamate  (intracellular)
   Genes: KUK_1069
   KEGG R01582

3. D-phenylalanine:acceptor oxidoreductase (deaminating), EC 1.4.99.1
   H2O + D-phenylalanine zwitterion + an oxidized electron acceptor ⇌ NH4(+) + keto-phenylpyruvate + AH2  (intracellular)
   Genes: KUK_1247
   KEGG R01374

4. L-phenylalanine:NAD+ oxidoreductase (deaminating), EC 1.4.1.20, 1.4.1.9
   H2O + NAD(+) + L-phenylalanine ⇌ H(+) + NADH(2-) + NH4(+) + keto-phenylpyruvate  (intracellular)
   Genes: KUK_0695
   KEGG R00688

5. L-Phenylalanine:oxygen oxidoreductase (deaminating), EC 1.4.3.2
   H2O + dioxygen + L-phenylalanine ⇌ NH4(+) + keto-phenylpyruvate + hydrogen peroxide  (intracellular)
   Genes: KUK_0695
   KEGG R00689

6. L-phenylalanine:pyruvate aminotransferase, EC 2.6.1.58
   pyruvate + L-phenylalanine ⇌ keto-phenylpyruvate + L-alanine zwitterion  (intracellular)
   Genes: KUK_0695
   KEGG R00692